Cystobacter fuscus strain DSM 52655 (danielriosgarza/state_of_the_art_gapfilling): Nicotinate and nicotinamide metabolism
Organism: Cystobacter fuscus
14 reactions and 20 genes.
The model file names no subsystems; reactions are grouped by the subsystem or pathway that their identifiers have in BiGG, VMH, KEGG or MetaCyc, so a group may be only a fragment of its pathway.

1. Nicotinamide ribonucleotide phosphohydrolase (rxn01670_c), EC 3.1.3.5
   H2O + Nicotinamide ribonucleotide -> Phosphate + N-Ribosylnicotinamide  (cytosol)
   Genes: 43_._3_._peg_._9412 or 43_._3_._peg_._5693 or 43_._3_._peg_._6040 or 43_._3_._peg_._9840 or 43_._3_._peg_._8740 or 43_._3_._peg_._4008 or 43_._3_._peg_._7609

2. N-Ribosylnicotinamide:orthophosphate ribosyltransferase (rxn01646_c), EC 2.4.2.1
   Phosphate + N-Ribosylnicotinamide <-> H+ + Nicotinamide + Ribose 1-phosphate  (cytosol)
   Genes: 43_._3_._peg_._8742

3. Nicotinamide amidohydrolase (rxn00938_c), EC 3.5.1.19, 3.5.1.4
   H2O + Nicotinamide -> NH3 + Niacin  (cytosol)
   Genes: 43_._3_._peg_._474 or 43_._3_._peg_._8317

4. Nicotinate D-ribonucleoside:orthophosphate ribosyltransferase (rxn01647_c), EC 2.4.2.1
   Phosphate + Nicotinate D-ribonucleoside <-> H+ + Niacin + Ribose 1-phosphate  (cytosol)
   Genes: 43_._3_._peg_._8742

5. Nicotinate D-ribonucleotide:diphosphate phosphoribosyltransferase (rxn01265_c), EC 2.4.2.11
   PPi + Nicotinate ribonucleotide <-> PRPP + Niacin  (cytosol)
   Genes: 43_._3_._peg_._8318 or 43_._3_._peg_._638

6. Nicotinate-nucleotide:pyrophosphate phosphoribosyltransferase (carboxylating) (rxn02402_c), EC 2.4.2.19
   H+ + PRPP + Quinolinate -> CO2 + PPi + Nicotinate ribonucleotide  (cytosol)
   Genes: 43_._3_._peg_._4668

7. Nicotinate D-ribonucleotide phosphohydrolase (rxn02400_c), EC 3.1.3.5
   H2O + Nicotinate ribonucleotide -> Phosphate + Nicotinate D-ribonucleoside  (cytosol)
   Genes: 43_._3_._peg_._9412 or 43_._3_._peg_._5693 or 43_._3_._peg_._6040 or 43_._3_._peg_._9840 or 43_._3_._peg_._8740 or 43_._3_._peg_._4008 or 43_._3_._peg_._7609

8. ATP:nicotinamide-nucleotide adenylyltransferase (rxn02155_c), EC 2.7.7.1, 2.7.7.18
   ATP + Nicotinate ribonucleotide <-> PPi + Deamido-NAD  (cytosol)
   Genes: 43_._3_._peg_._4005

9. Deamido-NAD+:L-glutamine amido-ligase (AMP-forming) (rxn00190_c), EC 6.3.5.1
   H2O + ATP + L-Glutamine + Deamido-NAD -> NAD + PPi + AMP + L-Glutamate + 2 H+  (cytosol)
   Genes: 43_._3_._peg_._10040

10. deamido-NAD+:ammonia ligase (AMP-forming) (rxn00138_c), EC 6.3.1.5, 6.3.5.1
   ATP + NH3 + Deamido-NAD -> NAD + PPi + AMP + 2 H+  (cytosol)
   Genes: 43_._3_._peg_._200 or 43_._3_._peg_._10040

11. NADPH:NAD+ oxidoreductase (B-specific) (rxn00083_c), EC 1.6.1.1, 1.6.1.2, 1.6.1.3
   NAD + NADPH <-> NADH + NADP  (cytosol)
   Genes: 43_._3_._peg_._1350

12. ATP:NAD+ 2'-phosphotransferase (rxn00077_c), EC 2.7.1.23
   ATP + NAD <-> NADP + ADP + H+  (cytosol)
   Genes: 43_._3_._peg_._7611

13. L-aspartate:oxygen oxidoreductase (rxn00338_c), EC 1.4.3.16
   O2 + L-Aspartate -> H2O2 + H+ + Iminoaspartate  (cytosol)
   Genes: 43_._3_._peg_._6415

14. glycerone phosphate:iminosuccinate alkyltransferase (cyclizing) (rxn02988_c), EC 2.5.1.72
   Glycerone-phosphate + Iminoaspartate -> 2 H2O + Phosphate + Quinolinate  (cytosol)
   Genes: 43_._3_._peg_._3112